De Novo Triacylglycerol Biosynthesis TG(22:0/17:0/i-24:0) (SMP0106154, PW107195)

Organism: Rattus norvegicus
Category: Metabolic

Description
A triglyceride (TG, triacylglycerol, TAG, or triacylglyceride) is an ester derived from glycerol and three fatty acids. Triglycerides are the main constituents of body fat in humans and other animals, as well as vegetable fat. They are also present in the blood to enable the bidirectional transference of adipose fat and blood glucose from the liver, and are a major component of human skin oils (Wikipedia). De novo biosynthesis of triglycerides is also known as the phosphatidic acid pathway, and it is mainly associated with the liver and adipose tissue. All membrane-localized enzymes are coloured dark green in the image. First, dihydroxyacetone phosphate (or glycerone phosphate) from glycolysis is used by the cytosolic enzyme glycerol-3-phosphate dehydrogenase [NAD(+)] to synthesize sn-glycerol 3-phosphate. Second, the mitochondrial outer membrane enzyme glycerol-3-phosphate acyltransferase esterifies an acyl-group to the sn-1 position of sn-glycerol 3-phosphate to form 1-acyl-sn-glycerol 3-phosphate (lysophosphatidic acid or LPA). The next three steps are localized to the endoplasmic reticulum membrane. The enzyme 1-acyl-sn-glycerol-3-phosphate acyltransferase converts LPA into phosphatidic acid (1,2-diacyl-sn-glycerol 3-phosphate) by esterifying an acyl-group to the sn-2 position of the glycerol backbone. Next, magnesium-dependent phosphatidate phosphatase catalyzes the conversion of phosphatidic acid into diacylglycerol. Last, the enzyme diacylglycerol O-acyltransferase synthesizes triacylglycerol from diacylglycerol and a fatty acyl-CoA.

Reactions and transport
1. NADH + Dihydroxyacetone phosphate + Hydrogen Ion => NAD + Glycerol 3-phosphate; enzyme: Glycerol-3-phosphate dehydrogenase [NAD(+)], cytoplasmic (Gpd1l)
2. Docosanoyl-CoA + Glycerol 3-phosphate => Coenzyme A + LPA(22:0/0:0); enzyme: Glycerol-3-phosphate acyltransferase 2, mitochondrial (Gpat2)
3. Transport: LPA(22:0/0:0) [Mitochondrial Outer Membrane] => LPA(22:0/0:0) [Endoplasmic Reticulum Membrane]
4. Heptadecanoyl-CoA + LPA(22:0/0:0) => Coenzyme A + PA(22:0/17:0); enzyme: 1-acylglycerol-3-phosphate O-acyltransferase 1
5. Water + PA(22:0/17:0) => Phosphate + DG(22:0/17:0/0:0); enzyme: Lipin 2
6. Isotetracosanoyl-CoA + DG(22:0/17:0/0:0) => Coenzyme A + TG(22:0/17:0/i-24:0); enzyme: Diacylglycerol O-acyltransferase (Dgat1)

Linked pathways
Glycolysis via Dihydroxyacetone phosphate

Proteins
Glycerol-3-phosphate dehydrogenase [NAD(+)] (Gpd1l, D3ZAP9); Glycerol-3-phosphate acyltransferase 2, mitochondrial (Gpat2, D3ZI76); 1-acylglycerol-3-phosphate O-acyltransferase 1; Lipin 2; Diacylglycerol O-acyltransferase 1 (Dgat1, Q9ERM3)

Metabolites
Coenzyme A; DG(22:0/17:0/0:0); Dihydroxyacetone phosphate; Docosanoyl-CoA; Glycerol 3-phosphate; Heptadecanoyl-CoA; Hydrogen Ion; Isotetracosanoyl-CoA; LPA(22:0/0:0); NAD; NADH; PA(22:0/17:0); Phosphate; TG(22:0/17:0/i-24:0); Water